# Cardiolipin Biosynthesis CL(16:1(9Z)/22:5(7Z,10Z,13Z,16Z,19Z)/22:5(4Z,7Z,10Z,13Z,16Z)/22:5(7Z,10Z,13Z,16Z,19Z)) (SMP0027880, PW028757)

Organism: Homo sapiens
Category: Metabolic

## Description
Cardiolipin (CL) is an important component of the inner mitochondrial membrane where it constitutes about 20% of the total lipid composition. It is essential for the optimal function of numerous enzymes that are involved in mitochondrial energy metabolism. (Wikipedia) Cardiolipin biosynthesis occurs mainly in the mitochondria, but there also exists an alternative synthesis route for CDP-diacylglycerol that takes place in the endoplasmic reticulum. This second route may supplement this pathway. All membrane-localized enzymes are coloured dark green in the image. First, dihydroxyacetone phosphate (or glycerone phosphate) from glycolysis is used by the cytosolic enzyme glycerol-3-phosphate dehydrogenase [NAD(+)] to synthesize sn-glycerol 3-phosphate. Second, the mitochondrial outer membrane enzyme glycerol-3-phosphate acyltransferase esterifies an acyl-group to the sn-1 position of sn-glycerol 3-phosphate to form 1-acyl-sn-glycerol 3-phosphate (lysophosphatidic acid or LPA). Third, the enzyme 1-acyl-sn-glycerol-3-phosphate acyltransferase converts LPA into phosphatidic acid (PA or 1,2-diacyl-sn-glycerol 3-phosphate) by esterifying an acyl-group to the sn-2 position of the glycerol backbone. PA is then transferred to the inner mitochondrial membrane to continue cardiolipin synthesis. Fourth, magnesium-dependent phosphatidate cytidylyltransferase catalyzes the conversion of PA into CDP-diacylglycerol. Fifth, CDP-diacylglycerol--glycerol-3-phosphate 3-phosphatidyltransferase synthesizes phosphatidylglycerophosphate (PGP). Sixth, phosphatidylglycerophosphatase and protein-tyrosine phosphatase dephosphorylates PGP to form phosphatidylglycerol (PG). Last, cardiolipin synthase catalyzes the synthesis of cardiolipin by transferring a phosphatidyl group from a second CDP-diacylglycerol to PG. It requires a divalent metal cation cofactor.

## Reactions and transport
1. NADH + Dihydroxyacetone phosphate + Hydrogen Ion => NAD + Glycerol 3-phosphate; catalysed by Glycerol-3-phosphate dehydrogenase [NAD(+)], cytoplasmic (GPD1)
2. Palmitoleyl-CoA + Glycerol 3-phosphate => Coenzyme A + LPA(16:1(9Z)/0:0); catalysed by Glycerol-3-phosphate acyltransferase 1, mitochondrial (GPAM)
3. Clupanodonoyl-CoA + LPA(16:1(9Z)/0:0) => Coenzyme A + PA(16:1(9Z)/22:5(7Z,10Z,13Z,16Z,19Z)); catalysed by 1-acyl-sn-glycerol-3-phosphate acyltransferase epsilon (AGPAT5)
4. PA(16:1(9Z)/22:5(7Z,10Z,13Z,16Z,19Z)) + Cytidine triphosphate => Pyrophosphate + CDP-DG(16:1(9Z)/22:5(7Z,10Z,13Z,16Z,19Z)); catalysed by Phosphatidate cytidylyltransferase 2 (CDS2); EC 2.7.7.41
5. Glycerol 3-phosphate + CDP-DG(16:1(9Z)/22:5(7Z,10Z,13Z,16Z,19Z)) => Cytidine monophosphate + PGP(16:1(9Z)/22:5(7Z,10Z,13Z,16Z,19Z)); catalysed by CDP-diacylglycerol--glycerol-3-phosphate 3-phosphatidyltransferase, mitochondrial (PGS1); EC 2.7.8.5
6. PGP(16:1(9Z)/22:5(7Z,10Z,13Z,16Z,19Z)) + Water => PG(16:1(9Z)/22:5(7Z,10Z,13Z,16Z,19Z)) + Phosphate; catalysed by Phosphatidylglycerophosphatase and protein-tyrosine phosphatase 1 (PTPMT1)
7. PG(16:1(9Z)/22:5(7Z,10Z,13Z,16Z,19Z)) + CDP-DG(22:5(4Z,7Z,10Z,13Z,16Z)/22:5(7Z,10Z,13Z,16Z,19Z)) => Cytidine monophosphate + CL(16:1(9Z)/22:5(7Z,10Z,13Z,16Z,19Z)/22:5(4Z,7Z,10Z,13Z,16Z)/22:5(7Z,10Z,13Z,16Z,19Z)); catalysed by Cardiolipin synthase (CRLS1)

## Linked pathways
Glycolysis via Dihydroxyacetone phosphate

## Proteins
Phosphatidate cytidylyltransferase 2 (CDS2, O95674); Cardiolipin synthase (CRLS1, Q9UJA2); CDP-diacylglycerol--glycerol-3-phosphate 3-phosphatidyltransferase, mitochondrial (PGS1, Q32NB8); Glycerol-3-phosphate acyltransferase 1, mitochondrial (GPAM, Q9HCL2); Glycerol-3-phosphate dehydrogenase [NAD(+)], cytoplasmic (GPD1, P21695); Phosphatidylglycerophosphatase and protein-tyrosine phosphatase 1 (PTPMT1, Q8WUK0); 1-acyl-sn-glycerol-3-phosphate acyltransferase epsilon (AGPAT5, Q9NUQ2)

## Metabolites
CDP-DG(16:1(9Z)/22:5(7Z,10Z,13Z,16Z,19Z)); CDP-DG(22:5(4Z,7Z,10Z,13Z,16Z)/22:5(7Z,10Z,13Z,16Z,19Z)); CL(16:1(9Z)/22:5(7Z,10Z,13Z,16Z,19Z)/22:5(4Z,7Z,10Z,13Z,16Z)/22:5(7Z,10Z,13Z,16Z,19Z)); Clupanodonoyl-CoA; Coenzyme A; Cytidine monophosphate; Cytidine triphosphate; Dihydroxyacetone phosphate; Glycerol 3-phosphate; Hydrogen Ion; LPA(16:1(9Z)/0:0); NAD; NADH; PA(16:1(9Z)/22:5(7Z,10Z,13Z,16Z,19Z)); PG(16:1(9Z)/22:5(7Z,10Z,13Z,16Z,19Z)); PGP(16:1(9Z)/22:5(7Z,10Z,13Z,16Z,19Z)); Palmitoleyl-CoA; Phosphate; Pyrophosphate; Water

## References
PMID 16678169, PMID 21173190, PMID 22409430, PMID 18238778, PMID 16460752, PMID 24549054, PMID 7772607, PMID 14702039, PMID 17974005